One subsystem of AGORA2 Bacillus cereus VDM006, a genome-scale metabolic model of Bacillus cereus VDM006, version 2.01: 19 reactions and 30 genes.

1. ATP:2-deoxy-5-hydroxymethylcytidine-5-diphosphate phosphotransferase
   2-Deoxy-5-hydroxymethylcytidine-5-diphosphate + ATP ⇌ 2-Deoxy-5-hydroxymethylcytidine-5-triphosphate + ADP  (cytosol)
   Genes: WP_003206516.1

2. dCMP deaminase irreversible
   dCMP + H2O + H+ → dUMP + Ammonium  (cytosol)
   Genes: KOW_RS21815

3. 5-Nucleotidase (dUMP), EC 3.1.3.5, 3.1.3.89
   dUMP + H2O → Deoxyuridine + phosphate  (cytosol)
   Genes: KOW_RS20710 or KOW_RS06825

4. dCTP aminohydrolase (dUMP-forming)
   dCTP + 2 H2O → dUMP + Ammonium + Diphosphate  (cytosol)
   Genes: KOW_RS09010 or KOW_RS21685 or WP_016114440.1 or WP_016132045.1

5. NAD dependent dihydoorotic acid dehydrogenase
   (S)-dihydroorotate + NAD+ → H+ + NADH + Orotate  (cytosol)
   Genes: 1085379.3.4435_11.peg or 1085379.3.4436_10.peg

6. Dihydropyrimidinase (5, 6-Dihydrouracil), EC 3.5.2.2
   5,6-dihydrouracil + H2O → N-carbamoyl-beta-alaninate + H+  (cytosol)
   Genes: KOW_RS12745 or KOW_RS25780 or KOW_RS10515

7. DUTP Diphosphatase, EC 3.6.1.-, 3.6.1.23, 3.6.1.9
   dUTP + H2O → dUMP + H+ + Diphosphate  (cytosol)
   Genes: KOW_RS10925 or (WP_016114944.1 or WP_003196138.1 or KOW_RS25775 or WP_016115616.1 or WP_016114351.1 or KOW_RS06555 or WP_016132253.1 or KOW_RS11865)

8. 5-Nucleotidase (dCMP), EC 3.1.3.5, 3.1.3.89
   dCMP + H2O → Deoxycytidine + phosphate  (cytosol)
   Genes: KOW_RS20710 or KOW_RS06825

9. Deoxycytidine Deaminase, EC 3.5.4.5
   Deoxycytidine + H2O + H+ → Deoxyuridine + Ammonium  (cytosol)
   Genes: (KOW_RS09010 or WP_016132045.1 or KOW_RS21685 or WP_016114440.1) or KOW_RS21105

10. 5-Nucleotidase (CMP), EC 3.1.3.5, 3.1.3.91
   CMP + H2O → Cytidine + phosphate  (cytosol)
   Genes: KOW_RS06825 or KOW_RS20710

11. Cytidine Deaminase, EC 3.5.4.5
   Cytidine + H2O + H+ → Ammonium + Uridine  (cytosol)
   Genes: (WP_016114440.1 or KOW_RS21685 or WP_016132045.1 or KOW_RS09010) or KOW_RS21105

12. Pyrimidine-Nucleoside Phosphorylase (Uracil), EC 2.4.2.2, 2.4.2.3
   phosphate + Uridine ⇌ alpha-D-Ribose 1-phosphate + uracil  (cytosol)
   Genes: KOW_RS20630 or WP_016114439.1 or KOW_RS09005 or WP_016131942.1

13. pyrimidine nucleoside phosphorylase cytosine, EC 2.4.2.2
   cytosine + alpha-D-Ribose 1-phosphate ⇌ Cytidine + phosphate  (cytosol)
   Genes: WP_016131942.1 or KOW_RS09005 or WP_016114439.1 or KOW_RS20630

14. 5-Nucleotidase (dTMP), EC 3.1.3.35, 3.1.3.5, 3.1.3.89
   dTMP + H2O → phosphate + Thymidine  (cytosol)
   Genes: KOW_RS20710 or KOW_RS06825

15. P1,P4-Bis(5-nucleosyl)-tetraphosphate nucleotidohydrolase, EC 3.6.1.17
   H2O + P1,P4-Bis(5-uridyl) tetraphosphate; UppppU ⇌ 2 H+ + UMP + UTP  (cytosol)
   Genes: KOW_RS17090

16. 5-Nucleotidase (UMP), EC 3.1.3.5
   H2O + UMP → phosphate + Uridine  (cytosol)
   Genes: KOW_RS20710 or KOW_RS06825

17. 5, 6-Dihydrouracil:NAD+ Oxidoreductase, EC 1.3.1.1
   5,6-dihydrouracil + NAD+ → H+ + NADH + uracil  (cytosol)
   Genes: WP_044880814.1 or KOW_RS13130

18. 5, 6-Dihydrothymine:NAD+ Oxidoreductase, EC 1.3.1.1
   H+ + NADH + Thymine → 5,6-dihydrothymine + NAD+  (cytosol)
   Genes: KOW_RS13130 or WP_044880814.1

19. Dihydropyrimidinase (Dihydrothymine), EC 3.5.2.2
   5,6-dihydrothymine + H2O → 3-Ureidoisobutyrate + H+  (cytosol)
   Genes: KOW_RS25780 or KOW_RS12745 or KOW_RS10515

Genes: WP_003206516.1, WP_016114440.1, KOW_RS21685, WP_016132045.1, KOW_RS09010, KOW_RS21105, KOW_RS21815, 1085379.3.4435_11.peg, 1085379.3.4436_10.peg, KOW_RS12745, KOW_RS25780, KOW_RS10515, KOW_RS10925, WP_016114944.1, WP_003196138.1, KOW_RS25775, WP_016115616.1, WP_016114351.1, KOW_RS06555, WP_016132253.1, KOW_RS11865, KOW_RS20710, KOW_RS06825, WP_016131942.1, KOW_RS09005, WP_016114439.1, KOW_RS20630, KOW_RS17090, WP_044880814.1, KOW_RS13130

Subsystem: Pyrimidine catabolism